A KEGG organism pathway
Organism: Staphylococcus aureus USA300-ISMMS1 (MRSA) (Prokaryotes > Bacteria > Bacilli > Staphylococcus)
Derived from the reference map by orthology, which does not show that the pathway is active here.

## Reaction sequence 1
1) Dimethylallyl diphosphate + Isopentenyl diphosphate => Geranyl diphosphate. Dimethylallyl diphosphate + Isopentenyl diphosphate <=> Diphosphate + Geranyl diphosphate (R01658, EC 2.5.1.1). Catalysed by geranylgeranyl diphosphate synthase, type II: AZ30_07760.
2) Geranyl diphosphate + Isopentenyl diphosphate => trans,trans-Farnesyl diphosphate. Geranyl diphosphate + Isopentenyl diphosphate <=> Diphosphate + trans,trans-Farnesyl diphosphate (R02003, EC 2.5.1.10). Catalysed by geranylgeranyl diphosphate synthase, type II: AZ30_07760.
3) trans,trans-Farnesyl diphosphate + Isopentenyl diphosphate => Geranylgeranyl diphosphate. trans,trans-Farnesyl diphosphate + Isopentenyl diphosphate <=> Diphosphate + Geranylgeranyl diphosphate (R02061, EC 2.5.1.29). Catalysed by geranylgeranyl diphosphate synthase, type II: AZ30_07760.

## Reaction sequence 2 (genes listed for only part of it)
1) Acetyl-CoA <=> Acetoacetyl-CoA. 2 Acetyl-CoA <=> CoA + Acetoacetyl-CoA (R00238, EC 2.3.1.9). Catalysed by acetyl-CoA C-acetyltransferase: AZ30_01815, AZ30_02910.
2) Acetoacetyl-CoA + Acetyl-CoA => (S)-3-Hydroxy-3-methylglutaryl-CoA. (S)-3-Hydroxy-3-methylglutaryl-CoA + CoA <=> Acetyl-CoA + H2O + Acetoacetyl-CoA (R01978, EC 2.3.3.10). Catalysed by hydroxymethylglutaryl-CoA synthase: AZ30_13345.
3) (S)-3-Hydroxy-3-methylglutaryl-CoA => (R)-Mevalonate. Reaction R02082. No gene is listed for this step.
4) (R)-Mevalonate => (R)-5-Phosphomevalonate. ATP + (R)-Mevalonate <=> ADP + (R)-5-Phosphomevalonate (R02245, EC 2.7.1.36). Catalysed by mevalonate kinase: AZ30_02980.
5) (R)-5-Phosphomevalonate => (R)-5-Diphosphomevalonate. ATP + (R)-5-Phosphomevalonate <=> ADP + (R)-5-Diphosphomevalonate (R03245, EC 2.7.4.2). Catalysed by phosphomevalonate kinase: AZ30_02990.
6) (R)-5-Diphosphomevalonate => Isopentenyl diphosphate. ATP + (R)-5-Diphosphomevalonate <=> ADP + Orthophosphate + Isopentenyl diphosphate + CO2 (R01121, EC 4.1.1.33). Catalysed by diphosphomevalonate decarboxylase: AZ30_02985.
7) Isopentenyl diphosphate <=> Dimethylallyl diphosphate (R01123, EC 5.3.3.2). Catalysed by isopentenyl-diphosphate Delta-isomerase: AZ30_12350.

## Further reactions
- (S)-3-Hydroxy-3-methylglutaryl-CoA <=> (R)-Mevalonate. (R)-Mevalonate + CoA + 2 NAD+ <=> (S)-3-Hydroxy-3-methylglutaryl-CoA + 2 NADH + 2 H+ (R02081, EC 1.1.1.88). Catalysed by hydroxymethylglutaryl-CoA reductase: AZ30_13340.
- 4-(Cytidine 5'-diphospho)-2-C-methyl-D-erythritol => 2-Phospho-4-(cytidine 5'-diphospho)-2-C-methyl-D-erythritol. 4-(Cytidine 5'-diphospho)-2-C-methyl-D-erythritol + ATP <=> 2-Phospho-4-(cytidine 5'-diphospho)-2-C-methyl-D-erythritol + ADP (R05634, EC 2.7.1.148). Catalysed by 4-diphosphocytidyl-2-C-methyl-D-erythritol kinase: ipk (AZ30_02425).
- trans,trans-Farnesyl diphosphate => di-trans,poly-cis-Undecaprenyl diphosphate. trans,trans-Farnesyl diphosphate + 8 Isopentenyl diphosphate <=> di-trans,poly-cis-Undecaprenyl diphosphate + 8 Diphosphate (R06447, EC 2.5.1.31). Catalysed by undecaprenyl diphosphate synthase: AZ30_06065.
- trans,trans-Farnesyl diphosphate => all-trans-Heptaprenyl diphosphate. trans,trans-Farnesyl diphosphate + 4 Isopentenyl diphosphate <=> all-trans-Heptaprenyl diphosphate + 4 Diphosphate (R09247, EC 2.5.1.30). Catalysed by heptaprenyl diphosphate synthase component 1: AZ30_07190; heptaprenyl diphosphate synthase component 2: AZ30_07180.

This pathway is Terpenoid backbone biosynthesis - Staphylococcus aureus USA300-ISMMS1 (MRSA).
KEGG pathway saui00900
Class: Metabolism > Metabolism of terpenoids and polyketides

## Modules complete in this genome
- C10-C20 isoprenoid biosynthesis, bacteria (M00364)
